One subsystem of Jol_et_al2012_Yeast_network_EFM_NET_analysis_with_xylose (HaoLuoChalmers/efm), a genome-scale metabolic model of an organism or community that the file does not name: 12 reactions.
The model file names no subsystems; reactions are grouped by the subsystem or pathway that their identifiers have in BiGG, VMH, KEGG or MetaCyc, so a group may be only a fragment of its pathway.

- atp + coa + succ → adp + pi + succoa in the mitochondrion. Succinyl-CoA ligase (GDP-forming) (EC 6.2.1.4), no gene assigned.
- q6 + succ → fum + q6h2 in the mitochondrion. Succinate dehydrogenase  ubiquinone 6   mitochondrial (EC 1.3.5.1), no gene assigned.
- fum + h2o → mal-L in the mitochondrion. Fumarase  mitochondrial (EC 4.2.1.2), no gene assigned.
- mal-L + nad → h + nadh + oaa in the mitochondrion. Malate dehydrogenase  mitochondrial (EC 1.1.1.299, 1.1.1.37), no gene assigned.
- accoa + h2o + oaa ⇌ cit + coa + h in the mitochondrion. Citrate synthase (EC 2.3.3.1, 2.3.3.16, 2.3.3.3), no gene assigned.
- cit → icit in the mitochondrion. Aconitate hydratase (EC 4.2.1.3), no gene assigned.
- h2o + icit + nad ⇌ akg + co2tot + nadh in the mitochondrion. Isocitrate dehydrogenase  NAD (EC 1.1.1.286, 1.1.1.41), no gene assigned.
- akg + coa + h2o + nad → co2tot + nadh + succoa in the mitochondrion. Oxoglutarate dehydrogenase  lipoamide (EC 1.2.4.2), no gene assigned.
- cit → icit in the cytoplasm. Aconitate hydratase (EC 4.2.1.3), no gene assigned.
- h2o + icit + nadp ⇌ akg + co2tot + nadph in the cytoplasm. ICDHy, no gene assigned.
- fum + h2o → mal-L in the cytoplasm. Fumarase (EC 4.2.1.2), no gene assigned.
- mal-L + nad → h + nadh + oaa in the cytoplasm. Malate dehydrogenase (EC 1.1.1.299, 1.1.1.37), no gene assigned.

Subsystem: Citric Acid Cycle